A KEGG organism pathway
Organism: Aquimarina besae (Prokaryotes > Bacteria > Bacteroidota > Aquimarina)
Projected from a reference pathway through KEGG orthologs, so not all of it need apply to this organism.
Only part of this genome's gene assignments is listed here.

Reactions
Sulfate => Adenylyl sulfate. ATP + Sulfate <=> Diphosphate + Adenylyl sulfate (R00529, EC 2.7.7.4). Catalysed by sulfate adenylyltransferase subunit 2: cysD (ACE94K_07690).

This pathway is Sulfur cycle - Aquimarina besae.
KEGG pathway abez01320
Class: Pathway map

Sulfur is one of the six most common chemical elements CHNOPS that constitute living organisms. This map shows a biogeochemical cycle of sulfur compounds and how different microorganisms are responsible for chemical transformations under different environments including atmospheric, hydrospheric and lithospheric environments. Details of chemical reactions and responsible enzymes are shown in map00920 for Sulfur metabolism. Here chemical transformations are represented by KEGG modules, including sulfur reduction from elemental sulfur to hydrogen sulfide by sulfur-reducing bacteria and archaea, sulfide oxidation from hydrogen sulfide to elemental sulfur by sulfur-oxidizing phototrophs, sulfur oxidataion from thiosulfate to sulfate by sulfur-oxidizing chemotrophs, dissimilatory sulfate reduction by sulfate-reducing bacteria and archaea, and assimilatory sulfate reduction by both prokaryotes and eukaryotes excluding animals.
